# Cardiolipin Biosynthesis CL(13:0/i-14:0/18:2(9Z,11Z)/i-22:0) (SMP0197483)

Organism: Homo sapiens
Category: Metabolic

## Reactions among these elements
1. Dihydroxyacetone phosphate + NADH => Glycerol 3-phosphate + NAD; enzyme: Glycerol-3-phosphate dehydrogenase [NAD(+)], cytoplasmic (GPD1)

## Proteins
Glycerol-3-phosphate dehydrogenase [NAD(+)], cytoplasmic (GPD1, P21695); 1-Acyl-sn-glycerol-3-phosphate acyltransferase epsilon (AGPAT5, Q9NUQ2); Phosphatidate cytidylyltransferase 2 (CDS2, O95674); CDP-diacylglycerol--glycerol-3-phosphate 3-phosphatidyltransferase, mitochondrial (PGS1, Q32NB8); Phosphatidylglycerophosphatase and protein-tyrosine phosphatase 1 (PTPMT1, Q8WUK0); Cardiolipin synthase (CRLS1, Q9UJA2); Glycerol-3-phosphate acyltransferase

## Genes in the diagram
GPAM

## Metabolites
CDP-DG(18:2(9Z,11Z)/i-22:0); Coenzyme A; Cytidine monophosphate; Cytidine triphosphate; Dihydroxyacetone phosphate; Glycerol 3-phosphate; Hydrogen Ion; Isotetradecanoyl-CoA; NAD; NADH; PG(16:0/16:0); Phosphate; Pyrophosphate; Tridecanoyl-CoA; Water

## Description
Cardiolipin (CL) is an important component of the inner mitochondrial membrane where it constitutes about 20% of the total lipid composition. It is essential for the optimal function of numerous enzymes that are involved in mitochondrial energy metabolism (Wikipedia). Cardiolipin biosynthesis occurs mainly in the mitochondria, but there also exists an alternative synthesis route for CDP-diacylglycerol that takes place in the endoplasmic reticulum. This second route may supplement this pathway. All membrane-localized enzymes are coloured dark green in the image. First, dihydroxyacetone phosphate (or glycerone phosphate) from glycolysis is used by the cytosolic enzyme glycerol-3-phosphate dehydrogenase [NAD(+)] to synthesize sn-glycerol 3-phosphate. Second, the mitochondrial outer membrane enzyme glycerol-3-phosphate acyltransferase esterifies an acyl-group to the sn-1 position of sn-glycerol 3-phosphate to form 1-acyl-sn-glycerol 3-phosphate (lysophosphatidic acid or LPA). Third, the enzyme 1-acyl-sn-glycerol-3-phosphate acyltransferase converts LPA into phosphatidic acid (PA or 1,2-diacyl-sn-glycerol 3-phosphate) by esterifying an acyl-group to the sn-2 position of the glycerol backbone. PA is then transferred to the inner mitochondrial membrane to continue cardiolipin synthesis. Fourth, magnesium-dependent phosphatidate cytidylyltransferase catalyzes the conversion of PA into CDP-diacylglycerol. Fifth, CDP-diacylglycerol--glycerol-3-phosphate 3-phosphatidyltransferase synthesizes phosphatidylglycerophosphate (PGP). Sixth, phosphatidylglycerophosphatase and protein-tyrosine phosphatase dephosphorylates PGP to form phosphatidylglycerol (PG). Last, cardiolipin synthase catalyzes the synthesis of cardiolipin by transferring a phosphatidyl group from a second CDP-diacylglycerol to PG. It requires a divalent metal cation cofactor.

## References
PMID 16678169, PMID 21173190, PMID 22409430, PMID 16460752, PMID 24549054, PMID 7772607, PMID 14702039, PMID 17974005